# Cardiolipin Biosynthesis CL(i-12:0/i-14:0/i-19:0/a-17:0)[rac] (SMP0502417)

Organism: Mus musculus
Category: Metabolite Pathway / Metabolic

## Summary
Cardiolipin (CL) is an important component of the inner mitochondrial membrane where it constitutes about 20% of the total lipid composition. It is essential for the optimal function of numerous enzymes that are involved in mitochondrial energy metabolism (Wikipedia). Cardiolipin biosynthesis occurs mainly in the mitochondria, but there also exists an alternative synthesis route for CDP-diacylglycerol that takes place in the endoplasmic reticulum. This second route may supplement this pathway. All membrane-localized enzymes are coloured dark green in the image. First, dihydroxyacetone phosphate (or glycerone phosphate) from glycolysis is used by the cytosolic enzyme glycerol-3-phosphate dehydrogenase [NAD(+)] to synthesize sn-glycerol 3-phosphate. Second, the mitochondrial outer membrane enzyme glycerol-3-phosphate acyltransferase esterifies an acyl-group to the sn-1 position of sn-glycerol 3-phosphate to form 1-acyl-sn-glycerol 3-phosphate (lysophosphatidic acid or LPA). Third, the enzyme 1-acyl-sn-glycerol-3-phosphate acyltransferase converts LPA into phosphatidic acid (PA or 1,2-diacyl-sn-glycerol 3-phosphate) by esterifying an acyl-group to the sn-2 position of the glycerol backbone. PA is then transferred to the inner mitochondrial membrane to continue cardiolipin synthesis. Fourth, magnesium-dependent phosphatidate cytidylyltransferase catalyzes the conversion of PA into CDP-diacylglycerol. Fifth, CDP-diacylglycerol--glycerol-3-phosphate 3-phosphatidyltransferase synthesizes phosphatidylglycerophosphate (PGP). Sixth, phosphatidylglycerophosphatase and protein-tyrosine phosphatase dephosphorylates PGP to form phosphatidylglycerol (PG). Last, cardiolipin synthase catalyzes the synthesis of cardiolipin by transferring a phosphatidyl group from a second CDP-diacylglycerol to PG. It requires a divalent metal cation cofactor.

## Proteins
Glycerol-3-phosphate dehydrogenase [NAD(+)], cytoplasmic (Gpd1, P13707); Glycerol-3-phosphate dehydrogenase [NAD(+)], cytoplasmic (Gpd1, Q5DTS5); 1-Acyl-sn-glycerol-3-phosphate acyltransferase epsilon (Agpat5, Q9D1E8); 1-acyl-sn-glycerol-3-phosphate acyltransferase epsilon (Agpat5, Q8CGN6); Phosphatidate cytidylyltransferase 2 (Cds2, Q99L43); Phosphatidate cytidylyltransferase 2 (Cds2, Q6NSU1); CDP-diacylglycerol--glycerol-3-phosphate 3-phosphatidyltransferase, mitochondrial (Pgs1, Q8BHF7); CDP-diacylglycerol--glycerol-3-phosphate 3-phosphatidyltransferase, mitochondrial (Pgs1, Q8R4R7); Phosphatidylglycerophosphatase and protein-tyrosine phosphatase 1 (Ptpmt1, Q66GT5); Phosphatidylglycerophosphatase and protein-tyrosine phosphatase 1 (Ptpmt1, Q9D622); Glycerol-3-phosphate acyltransferase; Cardiolipin synthase

## Genes in the diagram
Gpam, Crls1

## Metabolites
CDP-DG(i-12:0/i-14:0); CDP-DG(i-19:0/a-17:0); Coenzyme A; Cytidine monophosphate; Cytidine triphosphate; Dihydroxyacetone phosphate; Glycerol 3-phosphate; Hydrogen Ion; Isododecanoyl-CoA; Isotetradecanoyl-CoA; LysoPA(i-12:0/0:0); NAD; NADH; PA(i-12:0/i-14:0); PG(16:0/16:0); PGP(i-12:0/i-14:0); Phosphate; Pyrophosphate; Water

## Reactions among these elements
1. Dihydroxyacetone phosphate + NADH => Glycerol 3-phosphate + NAD; catalysed by Glycerol-3-phosphate dehydrogenase [NAD(+)], cytoplasmic (Gpd1)
2. Isododecanoyl-CoA + Glycerol 3-phosphate => Coenzyme A + LysoPA(i-12:0/0:0); catalysed by Glycerol-3-phosphate acyltransferase
3. LysoPA(i-12:0/0:0) + Isotetradecanoyl-CoA => PA(i-12:0/i-14:0) + Coenzyme A; catalysed by 1-Acyl-sn-glycerol-3-phosphate acyltransferase epsilon
4. Cytidine triphosphate + PA(i-12:0/i-14:0) => Pyrophosphate + CDP-DG(i-12:0/i-14:0); catalysed by Phosphatidate cytidylyltransferase 2
5. CDP-DG(i-12:0/i-14:0) + Glycerol 3-phosphate => PGP(i-12:0/i-14:0) + Cytidine monophosphate; catalysed by CDP-diacylglycerol--glycerol-3-phosphate 3-phosphatidyltransferase, mitochondrial

## References
PMID 3027100, PMID 3755721, PMID 3015943, PMID 1721057, PMID 16682971, PMID 16141072